Amino sugar and nucleotide sugar metabolism in Bacillus cereus subsp. cytotoxis (strain NVH 391-98)
Subsystem of Path2Models BMID000000141238, a genome-scale metabolic model of Bacillus cereus subsp. cytotoxis (strain NVH 391-98). It holds 36 reactions and 51 genes.
The model assigns no subsystems; reactions are grouped by the KEGG pathway of their KEGG reaction, so a group may be only a fragment of its pathway. Arrows are two-way because the pipeline did not curate directions.

reaction | equation | compartment | EC | gene rule | PMID
UDP-glucose 4-epimerase | UDP-D-glucose(2-) <-> UDP-alpha-D-galactose | intracellular | 5.1.3.2 | BCER98_RS02450 or galE or MetaCyc_GH2A_4098_MONOMER | -
UDP-glucose:alpha-D-galactose-1-phosphate uridylyltransferase | alpha-D-galactose 1-phosphate(2-) + UDP-D-glucose(2-) <-> alpha-D-glucose 1-phosphate(2-) + UDP-alpha-D-galactose | intracellular | 2.7.7.12 | - | -
alpha-D-Glucose 1-phosphate 1,6-phosphomutase | alpha-D-glucose 6-phosphate(2-) <-> alpha-D-glucose 1-phosphate(2-) | intracellular | 5.4.2.10, 5.4.2.2, 5.4.2.5, 5.4.2.6, 5.4.2.8 | BCER98_RS17860 or MetaCyc_GH2A_3664_MONOMER | -
UTP:alpha-D-glucose-1-phosphate uridylyltransferase | H(+) + diphosphate(3-) + UDP-D-glucose(2-) <-> H(+) + UTP (3-) + alpha-D-glucose 1-phosphate(2-) | intracellular | 2.7.7.9 | BCER98_RS10605 or galU | -
CTP:alpha-D-glucose-1-phosphate cytidylyltransferase | H(+) + diphosphate(3-) + CDP-D-glucose(2-) <-> H(+) + CTP(3-) + alpha-D-glucose 1-phosphate(2-) | intracellular | 2.7.7.33 | rfbF or MetaCyc_GH2A_889_MONOMER | -
ATP:alpha-D-glucose-1-phosphate adenylyltransferase | H(+) + ATP + alpha-D-glucose 1-phosphate(2-) <-> diphosphate(3-) + ADP-D-glucose | intracellular | 2.7.7.27 | BCER98_RS17600 or BCER98_RS17605 or MetaCyc_GH2A_3612_MONOMER or MetaCyc_GH2A_3611_MONOMER | -
GTP:alpha-D-mannose-1-phosphate guanylyltransferase | H(+) + GTP + alpha-D-mannose 1-phosphate(2-) <-> diphosphate(3-) + GDP-alpha-D-mannose | intracellular | 2.7.7.13 | BCER98_RS15105 | -
GDP:D-mannose-1-phosphate guanylyltransferase | H(+) + GDP-alpha-D-mannose + phosphate <-> H(+) + GDP(2-) + alpha-D-mannose 1-phosphate(2-) | intracellular | 2.7.7.22 | BCER98_RS15105 | -
D-mannose 6-phosphate 1,6-phosphomutase | alpha-D-mannose 1-phosphate(2-) <-> D-mannopyranose 6-phosphate(2-) | intracellular | 5.4.2.8 | BCER98_RS15105 | -
D-mannose-6-phosphate aldose-ketose-isomerase | beta-D-fructofuranose 6-phosphate(2-) <-> D-mannopyranose 6-phosphate(2-) | intracellular | 5.3.1.8 | manA or MetaCyc_GH2A_1283_MONOMER | -
GDP-D-mannose:NAD+ 6-oxidoreductase | H2O + 2 NAD(+) + GDP-alpha-D-mannose <-> 3 H(+) + 2 NADH(2-) + GDP-D-mannuronate | intracellular | 1.1.1.132 | MetaCyc_GH2A_2265_MONOMER | -
UDP-glucose:NAD+ 6-oxidoreductase | H2O + UDP-D-glucose(2-) + 2 NAD(+) <-> 3 H(+) + 2 NADH(2-) + UDP-alpha-D-glucuronate(3-) | intracellular | 1.1.1.22 | BCER98_RS10610 or MetaCyc_GH2A_2265_MONOMER or MetaCyc_GH2A_499_MONOMER or MetaCyc_GH2A_2187_MONOMER | -
UDP-N-acetylmuramate:NADP+ oxidoreductase | H(+) + NADH(2-) + UDP-N-acetyl-3-O-(1-carboxylatovinyl)-alpha-D-glucosamine <-> UDP-N-acetyl-alpha-D-muramate + NAD(+) | intracellular | 1.1.1.158 | murB or murB | -
UDP-N-acetylmuramate:NADP+ oxidoreductase | H(+) + UDP-N-acetyl-3-O-(1-carboxylatovinyl)-alpha-D-glucosamine + NADPH <-> NADP(+) + UDP-N-acetyl-alpha-D-muramate | intracellular | 1.1.1.158 | murB or murB or MetaCyc_GH2A_2667_MONOMER or MetaCyc_GH2A_3781_MONOMER | -
UTP:N-acetyl-alpha-D-glucosamine-1-phosphate uridylyltransferase | H(+) + diphosphate(3-) + UDP-N-acetyl-alpha-D-glucosamine(2-) <-> H(+) + UTP (3-) + N-acetyl-alpha-D-glucosamine 1-phosphate(2-) | intracellular | 2.7.7.23 | glmU or MetaCyc_GH2A_56_MONOMER | -
Acetyl-CoA:D-glucosamine-1-phosphate N-acetyltransferase | H(+) + CoA + N-acetyl-alpha-D-glucosamine 1-phosphate(2-) <-> acetyl-CoA(4-) + alpha-D-glucosamine 1-phosphate(1-) | intracellular | 2.3.1.157 | glmU or MetaCyc_GH2A_56_MONOMER | -
acetyl-CoA:D-glucosamine-6-phosphate N-acetyltransferase | H(+) + CoA + N-acetyl-D-glucosamine 6-phosphate <-> acetyl-CoA(4-) + 2-ammonio-2-deoxy-D-glucopyranose 6-phosphate(1-) | intracellular | 2.3.1.4 | nagA | -
L-glutamine:D-fructose-6-phosphate isomerase (deaminating) | L-glutamine zwitterion + beta-D-fructofuranose 6-phosphate(2-) <-> 2-ammonio-2-deoxy-D-glucopyranose 6-phosphate(1-) + L-glutamate | intracellular | 2.6.1.16 | glmS or BCER98_RS13920 or MetaCyc_GH2A_193_MONOMER | -
D-glucosamine-6-phosphate aminohydrolase (ketol isomerizing) | H2O + 2-ammonio-2-deoxy-D-glucopyranose 6-phosphate(1-) <-> NH4(+) + beta-D-fructofuranose 6-phosphate(2-) | intracellular | 3.5.99.6 | BCER98_RS13920 or glmS or MetaCyc_GH2A_2861_MONOMER | -
alpha-D-Glucose 6-phosphate ketol-isomerase | beta-D-fructofuranose 6-phosphate(2-) <-> alpha-D-glucose 6-phosphate(2-) | intracellular | 5.3.1.9 | BCER98_RS17760 or MetaCyc_GH2A_3643_MONOMER | -
Protein-N(pai)-phosphohistidine:sugar N(pai)-phosphotransferase | 2 H(+) + alpha-D-glucose 6-phosphate(2-) + Protein histidine <-> D-glucopyranose + Protein N(pi)-phospho-L-histidine | intracellular | 2.7.1.69 | BCER98_RS02090 or BCER98_RS19360 | -
Protein-N(pai)-phosphohistidine:sugar N(pai)-phosphotransferase | 2 H(+) + N-acetyl-beta-muramate 6-phosphate + Protein histidine <-> N-acetylmuramate + Protein N(pi)-phospho-L-histidine | intracellular | 2.7.1.69 | BCER98_RS19360 | -
Protein-N(pai)-phosphohistidine:sugar N(pai)-phosphotransferase | 2 H(+) + 2-ammonio-2-deoxy-D-glucopyranose 6-phosphate(1-) + Protein histidine <-> 2-ammonio-2-deoxy-D-glucopyranose + Protein N(pi)-phospho-L-histidine | intracellular | 2.7.1.69 | ptsG | -
Protein-N(pai)-phosphohistidine:sugar N(pai)-phosphotransferase | 2 H(+) + N-acetyl-D-glucosamine 6-phosphate + Protein histidine <-> N-acetyl-D-glucosamine + Protein N(pi)-phospho-L-histidine | intracellular | 2.7.1.69 | nagE | -
D-Mannitol:NAD+ 2-oxidoreductase | H2O + chitin <-> N-acetyl-D-glucosamine + chitin | intracellular | 3.2.1.14 | BCER98_RS02180 | -
[1,4-(N-Acetyl-beta-D-glucosaminyl)]n glycanohydrolase | H2O + chitin <-> N-acetyl-D-glucosaminide + chitin | intracellular | 3.2.1.14 | BCER98_RS02180 | -
ATP:alpha-D-glucose 6-phosphotransferase | H(+) + alpha-D-glucose 6-phosphate(2-) + ADP <-> ATP + alpha-D-glucose | intracellular | 2.7.1.1, 2.7.1.2 | glcK | -
Polyphosphate:D-glucose 6-phosphotransferase | an oligophosphate + alpha-D-glucose <-> an oligophosphate + alpha-D-glucose 6-phosphate(2-) | intracellular | 2.7.1.63 | glcK | -
ATP:D-fructose 6-phosphotransferase | H(+) + ADP + beta-D-fructofuranose 6-phosphate(2-) <-> beta-D-fructofuranose + ATP | intracellular | 2.7.1.1, 2.7.1.4 | MetaCyc_GH2A_3099_MONOMER | -
N-Acetyl-D-glucosamine-6-phosphate amidohydrolase | H2O + N-acetyl-D-glucosamine 6-phosphate <-> acetate + 2-ammonio-2-deoxy-D-glucopyranose 6-phosphate(1-) | intracellular | 3.5.1.25 | nagA or MetaCyc_GH2A_2862_MONOMER | -
D-Glucosamine 1-phosphate 1,6-phosphomutase | alpha-D-glucosamine 1-phosphate(1-) <-> 2-ammonio-2-deoxy-D-glucopyranose 6-phosphate(1-) | intracellular | 5.4.2.10, 5.4.2.2 | glmM or MetaCyc_GH2A_191_MONOMER | -
UDP-N-acetyl-D-glucosamine 2-epimerase | H2O + UDP-N-acetyl-alpha-D-glucosamine(2-) <-> H(+) + UDP + N-acetyl-alpha-D-mannosamine | intracellular | 3.2.1.-, 3.2.1.183, 5.1.3.14 | wecB | -
UDP-N-acetyl-D-glucosamine 2-epimerase | UDP-N-acetyl-alpha-D-glucosamine(2-) <-> UDP-N-acetyl-alpha-D-mannosamine | intracellular | 5.1.3.14 | wecB or MetaCyc_GH2A_3879_MONOMER | -
Phosphoenolpyruvate:UDP-N-acetyl-D-glucosamine 1-carboxyvinyl-transferase | UDP-N-acetyl-alpha-D-glucosamine(2-) + phosphoenolpyruvate <-> UDP-N-acetyl-3-O-(1-carboxylatovinyl)-alpha-D-glucosamine + phosphate | intracellular | 2.5.1.7 | murA or murA or MetaCyc_GH2A_3941_MONOMER or MetaCyc_GH2A_3989_MONOMER | -
N-acetylmuramate 6-phosphate hydro-lyase (N-acetyl-D-glucosamine 6-phosphate forming) | (R)-lactate + N-acetyl-D-glucosamine 6-phosphate <-> N-acetyl-beta-muramate 6-phosphate + H2O | intracellular | 4.2.1.126 | murQ or MetaCyc_GH2A_781_MONOMER | -
CDPglucose 4,6-hydro-lyase | CDP-4-dehydro-6-deoxy-D-glucose(2-) + H2O <-> CDP-D-glucose(2-) | intracellular | 4.2.1.45 | rfbG or MetaCyc_GH2A_888_MONOMER | -